Aromatic Compound degradation in an organism or community that the file does not name
Subsystem of SRR9274983.asm1 (Gibbons-Lab/2021_microbiome_course_data), a genome-scale metabolic model of an organism or community that the file does not name. It holds 5 reactions and 2 genes.
The model file names no subsystems; reactions are grouped by the subsystem or pathway that their identifiers have in BiGG, VMH, KEGG or MetaCyc, so a group may be only a fragment of its pathway.

- Benzyl alcohol + Nicotinamide adenine dinucleotide ⇌ Benzaldehyde + H+ + Nicotinamide adenine dinucleotide - reduced in the cytosol. Benzyl alcohol dehydrogenase (EC 1.1.1.1, 1.1.1.21, 1.1.1.90), encoded by k141_149_28.
- Benzaldehyde + H2O + Nicotinamide adenine dinucleotide ⇌ Benzoate + 2 H+ + Nicotinamide adenine dinucleotide - reduced in the cytosol. Benzaldehyde dehydrogenase (EC 1.2.1.28, 1.2.1.29), no gene assigned.
- Benzoate + 4 H+ + Succinyl-CoA ⇌ Benzoyl-CoA + Succinate in the cytosol. Succinyl:benzoate CoA transferase, no gene assigned.
- Coenzyme A + 4 H+ + O-Succinylbenzoyl-CoA ⇌ Benzoyl-CoA + Succinyl-CoA in the cytosol. Benzoylsuccinyl-CoA thiolase, no gene assigned.
- (Hydroxymethylphenyl)succinyl-CoA + Nicotinamide adenine dinucleotide ⇌ H+ + Nicotinamide adenine dinucleotide - reduced + O-Succinylbenzoyl-CoA in the cytosol. 2-[hydroxy(phenyl)methyl]-succinyl-CoA dehydrogenase, encoded by k141_52_39.

Genes: k141_149_28, k141_52_39